Lysosome - Canis lupus dingo (dingo)
KEGG pathway clud04142
Organism: Canis lupus dingo (dingo) (Eukaryotes > Animals > Mammals > Carnivora)
The steps and any description are KEGG's general ones. This genome's genes are matched to them by orthology.
Class: Cellular Processes > Transport and catabolism

[Genes]
PIKFYVE (112656288): 1-phosphatidylinositol 3-phosphate 5-kinase isoform X1 [K00921; EC 2.7.1.150]
LIPA (112656193): lysosomal acid lipase/cholesteryl ester hydrolase isoform X1 [K01052; EC 3.1.1.13]
PPT2 (112641352): lysosomal thioesterase PPT2 [K01074; EC 3.1.2.22]
PPT1 (112642323): palmitoyl-protein thioesterase 1 isoform X2 [K01074; EC 3.1.2.22]
NAGPA (112640409): N-acetylglucosamine-1-phosphodiester alpha-N-acetylglucosaminidase isoform X1 [K01125; EC 3.1.4.45]
GALNS (112646823): N-acetylgalactosamine-6-sulfatase [K01132; EC 3.1.6.4]
ARSA (112665381): arylsulfatase A [K01134; EC 3.1.6.8]
ARSB (112653219): arylsulfatase B isoform X1 [K01135; EC 3.1.6.12]
IDS (112668451): iduronate 2-sulfatase isoform X1 [K01136; EC 3.1.6.13]
GNS (112677912): N-acetylglucosamine-6-sulfatase [K01137; EC 3.1.6.14]
DNASE2B (112640982): deoxyribonuclease-2-beta isoform X1 [K01158; EC 3.1.22.1]
DNASE2 (112666582): LOW QUALITY PROTEIN: deoxyribonuclease-2-alpha [K01158; EC 3.1.22.1]
NEU1 (112641329): sialidase-1 isoform X1 [K01186; EC 3.2.1.18]
GLA (112649415): alpha-galactosidase A [K01189; EC 3.2.1.22]
MANBA (112644581): beta-mannosidase [K01192; EC 3.2.1.25]
GUSB (112646083): beta-glucuronidase isoform X1 [K01195; EC 3.2.1.31]
HYAL3 (112665818): hyaluronidase-3 isoform X1 [K01197; EC 3.2.1.35]
HYAL2 (112665820): hyaluronidase-2 [K01197; EC 3.2.1.35]
HYAL1 (112665821): hyaluronidase-1 [K01197; EC 3.2.1.35]
112675016: hyaluronidase-1-like isoform X1 [K01197; EC 3.2.1.35]
HYAL4 (112675018): hyaluronidase-4 [K01197; EC 3.2.1.35]
SPAM1 (112675019): hyaluronidase PH-20 [K01197; EC 3.2.1.35]
GBA1 (112648936): lysosomal acid glucosylceramidase [K01201; EC 3.2.1.45]
GALC (112657728): galactocerebrosidase isoform X1 [K01202; EC 3.2.1.46]
NAGA (112666708): alpha-N-acetylgalactosaminidase [K01204; EC 3.2.1.49]
NAGLU (112655135): alpha-N-acetylglucosaminidase [K01205; EC 3.2.1.50]
FUCA2 (112644232): plasma alpha-L-fucosidase [K01206; EC 3.2.1.51]
FUCA1 (112660071): tissue alpha-L-fucosidase [K01206; EC 3.2.1.51]
IDUA (112653141): alpha-L-iduronidase isoform X2 [K01217; EC 3.2.1.76]
CTSC (112642043): dipeptidyl peptidase 1 isoform X1 [K01275; EC 3.4.14.1]
112662681: dipeptidyl peptidase 1-like [K01275; EC 3.4.14.1]
TPP1 (112667557): tripeptidyl-peptidase 1 isoform X1 [K01279; EC 3.4.14.9]
CTSG (112657572): cathepsin G [K01319; EC 3.4.21.20]
CTSB (112669644): cathepsin B isoform X1 [K01363; EC 3.4.22.1]
112643829: procathepsin L-like [K01365; EC 3.4.22.15]
CTSV (112644575): cathepsin L2 [K01365; EC 3.4.22.15]
112673255: procathepsin L [K01365; EC 3.4.22.15]
CTSH (112653434): pro-cathepsin H [K01366; EC 3.4.22.16]
CTSS (112663998): cathepsin S isoform X1 [K01368; EC 3.4.22.27]
LGMN (112672689): legumain isoform X1 [K01369; EC 3.4.22.34]
CTSK (112663999): cathepsin K isoform X1 [K01371; EC 3.4.22.38]
CTSF (112659223): cathepsin F isoform X1 [K01373; EC 3.4.22.41]
CTSO (112654484): cathepsin O [K01374; EC 3.4.22.42]
CTSD (112643570): cathepsin D [K01379; EC 3.4.23.5]
CTSE (112643200): cathepsin E isoform X1 [K01382; EC 3.4.23.34]
AGA (112651124): N(4)-(beta-N-acetylglucosaminyl)-L-asparaginase [K01444; EC 3.5.1.26]
SGSH (112672900): N-sulphoglucosamine sulphohydrolase isoform X1 [K01565; EC 3.10.1.1]
ATP6V1H (112678446): V-type H+-transporting ATPase subunit H [K02144]
ATP6V1A (112678198): V-type proton ATPase catalytic subunit A [K02145; EC 7.1.2.2]
ATP6V0D1 (112646492): V-type H+-transporting ATPase subunit d [K02146]
ATP6V0D2 (112650782): V-type H+-transporting ATPase subunit d [K02146]
ATP6V1B2 (112669793): V-type H+-transporting ATPase subunit B [K02147]
ATP6V1B1 (112674536): V-type H+-transporting ATPase subunit B [K02147]
ATP6V1C1 (112662044): V-type H+-transporting ATPase subunit C [K02148]
ATP6V1C2 (112664835): V-type H+-transporting ATPase subunit C [K02148]
ATP6V1D (112658052): V-type H+-transporting ATPase subunit D [K02149]
ATP6V1E1 (112668961): V-type H+-transporting ATPase subunit E [K02150]
ATP6V1E2 (112671616): V-type H+-transporting ATPase subunit E [K02150]
ATP6V1F (112675066): V-type H+-transporting ATPase subunit F [K02151]
ATP6V1G2 (112641289): V-type H+-transporting ATPase subunit G [K02152]
ATP6V1G3 (112648335): V-type H+-transporting ATPase subunit G [K02152]
ATP6V1G1 (112649838): V-type H+-transporting ATPase subunit G [K02152]
112658326: V-type H+-transporting ATPase subunit G [K02152]
112661471: V-type H+-transporting ATPase subunit G [K02152]
ATP6V0E1 (112651424): V-type H+-transporting ATPase subunit e [K02153]
112658021: V-type H+-transporting ATPase subunit e [K02153]
ATP6V0E2 (112664136): V-type H+-transporting ATPase subunit e [K02153]
ATP6V0A4 (112650997): V-type H+-transporting ATPase subunit a [K02154]
ATP6V0A1 (112655591): V-type H+-transporting ATPase subunit a [K02154]
TCIRG1 (112659474): V-type H+-transporting ATPase subunit a [K02154]
ATP6V0A2 (112676452): V-type H+-transporting ATPase subunit a [K02154]
ATP6V0C (112640523): V-type H+-transporting ATPase 16kDa proteolipid subunit [K02155]
ATP6V0B (112642626): V-type H+-transporting ATPase 21kDa proteolipid subunit [K03661]
ATP6AP1 (112668360): V-type H+-transporting ATPase S1 subunit [K03662]
LAMTOR3 (112644759): ragulator complex protein LAMTOR3 [K04370]
112654731: ragulator complex protein LAMTOR3 [K04370]
CLTA (112650419): clathrin light chain A isoform X1 [K04644]
CLTB (112651884): clathrin light chain B isoform X1 [K04645]
CLTC (112655549): clathrin heavy chain 1 isoform X1 [K04646]
CLTCL1 (112676984): clathrin heavy chain 2 isoform X1 [K04646]
MCOLN1 (112666445): mucolipin-1 isoform X1 [K04992]
MCOLN2 (112640968): mucolipin-2 isoform X1 [K04993]
MCOLN3 (112640966): mucolipin-3 isoform X1 [K04994]
CLCN7 (112640576): H(+)\/Cl(-) exchange transporter 7 isoform X1 [K05016]
TLR3 (112675199): toll-like receptor 3 [K05401]
TLR7 (112652898): toll-like receptor 7 isoform X1 [K05404]
ABCA2 (112677474): ATP-binding cassette, subfamily A (ABC1), member 2 [K05642]
ABCA5 (112652885): ATP-binding cassette, subfamily A (ABC1), member 5 [K05648]
ABCB9 (112676476): ATP-binding cassette, subfamily B (MDR/TAP), member 9 [K05656]
PLA2G15 (112646529): phospholipase A2 group XV isoform X2 [K06129; EC 3.1.1.5]
CD63 (112678050): CD63 antigen [K06497]
CD68 (112647448): CD68 antigen [K06501]
LAMP2 (112649154): lysosome-associated membrane glycoprotein 2 isoform X1 [K06528]
LAMP1 (112656142): lysosome-associated membrane glycoprotein 1 isoform X1 [K06528]
CD164 (112658396): CD164 antigen [K06546]
LAMP3 (112662898): lysosomal-associated membrane protein 3 [K06562]
IGF2R (112644393): insulin-like growth factor 2 receptor [K06564]
MTOR (112678102): serine/threonine-protein kinase mTOR [K07203; EC 2.7.11.1]
RPTOR (112672911): regulatory-associated protein of mTOR isoform X1 [K07204]
RAB7A (112660644): ras-related protein Rab-7a [K07897; EC 3.6.5.2]
ARL8B (112662549): ADP-ribosylation factor-like protein 8 [K07955]
ARL8A (112667061): ADP-ribosylation factor-like protein 8 [K07955]
SLC2A6 (112677401): MFS transporter, SP family, solute carrier family 2 (facilitated glucose transporter), member 6 [K08144]
GNPTAB (112654528): N-acetylglucosamine-1-phosphotransferase subunits alpha/beta isoform X1 [K08239; EC 2.7.8.17]
MLST8 (112640538): target of rapamycin complex subunit LST8 [K08266]
BLOC1S4 (112653678): biogenesis of lysosome-related organelles complex 1 subunit 4 [K08366]
STX17 (112650293): syntaxin-17 isoform X1 [K08491]
SNAP29 (112677014): synaptosomal-associated protein 29 isoform X1 [K08509]
VAMP8 (112664318): vesicle-associated membrane protein 8 isoform X1 [K08512]
125754196: synaptobrevin-like [K08512]
112646486: vesicle-associated membrane protein 7 [K08515]
VAMP7 (112668326): vesicle-associated membrane protein 7 [K08515]
NAPSA (112645108): napsin-A [K08565; EC 3.4.23.-]
CTSZ (112674191): cathepsin Z [K08568; EC 3.4.18.1]
CTSW (112659386): cathepsin W [K08569; EC 3.4.22.-]
TFE3 (112673125): transcription factor E3 isoform X1 [K09105]
MITF (112666054): microphthalmia-associated transcription factor isoform X5 [K09455]
GNPTG (112640586): N-acetylglucosamine-1-phosphate transferase, gamma subunit [K10087]
M6PR (112665361): cation-dependent mannose-6-phosphate receptor [K10089]
TLR9 (112665875): LOW QUALITY PROTEIN: toll-like receptor 9 [K10161]
TLR8 (112652913): toll-like receptor 8 [K10170]
HGSNAT (112658741): heparan-alpha-glucosaminide N-acetyltransferase isoform X1 [K10532; EC 2.3.1.78]
TELO2 (112640575): telomere length regulation protein TEL2 homolog isoform X1 [K11137]
AP2A1 (112645128): AP-2 complex subunit alpha-1 isoform X1 [K11824]
AP2A2 (112663247): AP-2 complex subunit alpha-2 isoform X1 [K11824]
AP2B1 (112655334): AP-2 complex subunit beta isoform X1 [K11825]
AP2M1 (112662705): AP-2 complex subunit mu isoform X1 [K11826]
AP2S1 (112645255): AP-2 complex subunit sigma isoform X1 [K11827]
SLC17A5 (112658422): MFS transporter, ACS family, solute carrier family 17 (sodium-dependent inorganic phosphate cotransporter), member 5 [K12301]
ENTPD4 (112669740): ectonucleoside triphosphate diphosphohydrolase 4 isoform X1 [K12305; EC 3.6.1.6]
MFSD8 (112642778): MFS transporter, DHA1 family, ceroid-lipofuscinosis neuronal protein 7 [K12307]
GLB1 (112668803): beta-galactosidase [K12309; EC 3.2.1.23]
CTBS (112640979): di-N-acetylchitobiase [K12310; EC 3.2.1.-]
MAN2B1 (112666561): lysosomal alpha-mannosidase isoform X1 [K12311; EC 3.2.1.24]
GAA (112672898): lysosomal alpha-glucosidase isoform X2 [K12316; EC 3.2.1.20]
SLC11A1 (112656425): natural resistance-associated macrophage protein 1 [K12347]
ASAH1 (112672246): acid ceramidase isoform X1 [K12348; EC 3.5.1.23]
SMPD1 (112667550): sphingomyelin phosphodiesterase [K12350; EC 3.1.4.12]
CLN6 (112675697): ceroid-lipofuscinosis neuronal protein 6 [K12359]
CLN8 (112656448): ceroid-lipofuscinosis neuronal protein 8 [K12360]
HEXB (112660490): beta-hexosaminidase subunit beta [K12373; EC 3.2.1.52]
HEXA (112675639): beta-hexosaminidase subunit alpha isoform X1 [K12373; EC 3.2.1.52]
PSAP (112651180): saposin [K12382]
GM2A (112651421): ganglioside GM2 activator [K12383]
SCARB2 (112647001): lysosome membrane protein 2 [K12384]
NPC1 (112647957): Niemann-Pick C1 protein [K12385]
CTNS (112677526): cystinosin [K12386]
LAPTM5 (112660093): lysosomal-associated transmembrane protein [K12387]
LAPTM4B (112662112): lysosomal-associated transmembrane protein [K12387]
LAPTM4A (112664762): lysosomal-associated transmembrane protein [K12387]
SORT1 (112640719): sortilin [K12388]
CLN3 (112640036): battenin [K12389]
CLN5 (112656104): ceroid-lipofuscinosis neuronal protein 5 [K12390]
AP1G1 (112646598): AP-1 complex subunit gamma-1 [K12391]
AP1G2 (112657496): AP-1 complex subunit gamma-1 [K12391]
AP1B1 (112676785): AP-1 complex subunit beta-1 [K12392]
AP1M2 (112666507): AP-1 complex subunit mu [K12393]
AP1M1 (112666677): AP-1 complex subunit mu [K12393]
AP1S1 (112646211): AP-1 complex subunit sigma 1/2 [K12394]
AP1S2 (112653259): AP-1 complex subunit sigma 1/2 [K12394]
AP3D1 (112666218): AP-3 complex subunit delta [K12396]
AP3B1 (112654056): AP-3 complex subunit beta [K12397]
AP3B2 (112654058): AP-3 complex subunit beta [K12397]
AP3M1 (112651563): AP-3 complex subunit mu [K12398]
AP3M2 (112655854): AP-3 complex subunit mu [K12398]
AP3S2 (112654157): AP-3 complex subunit sigma [K12399]
AP3S1 (112659619): AP-3 complex subunit sigma [K12399]
AP4E1 (112675937): AP-4 complex subunit epsilon-1 [K12400]
AP4B1 (112664180): AP-4 complex subunit beta-1 [K12401]
AP4M1 (112646257): AP-4 complex subunit mu-1 [K12402]
AP4S1 (112657758): AP-4 complex subunit sigma-1 [K12403]
GGA2 (112640240): ADP-ribosylation factor-binding protein GGA [K12404]
GGA1 (112668383): ADP-ribosylation factor-binding protein GGA [K12404]
GGA3 (112672791): ADP-ribosylation factor-binding protein GGA [K12404]
CTSA (112674045): lysosomal protective protein [K13289; EC 3.4.16.5]
NPC2 (112657250): NPC intracellular cholesterol transporter 2 [K13443]
SUMF1 (112662646): formylglycine-generating enzyme isoform X1 [K13444; EC 1.8.3.7]
TPCN2 (112663179): two pore channel protein 2 isoform X1 [K14077]
SLC36A4 (112642016): solute carrier family 36 (proton-coupled amino acid transporter) [K14209]
SLC36A3 (112651420): solute carrier family 36 (proton-coupled amino acid transporter) [K14209]
112651703: solute carrier family 36 (proton-coupled amino acid transporter) [K14209]
SLC36A1 (112651911): solute carrier family 36 (proton-coupled amino acid transporter) [K14209]
ACP5 (112666552): tartrate-resistant acid phosphatase type 5 [K14379; EC 3.1.3.2]
ACP2 (112663314): lysosomal acid phosphatase [K14410; EC 3.1.3.2]
SLC15A3 (112659325): solute carrier family 15 (peptide/histidine transporter), member 3/4 [K14638]
SLC15A4 (112676416): solute carrier family 15 (peptide/histidine transporter), member 3/4 [K14638]
SLC38A9 (112660593): solute carrier family 38 (sodium-coupled neutral amino acid transporter), member 9 [K14995]
SLC29A1 (112641655): solute carrier family 29 (equilibrative nucleoside transporter), member 1/2/3 [K15014]
SLC29A3 (112651437): solute carrier family 29 (equilibrative nucleoside transporter), member 1/2/3 [K15014]
SLC29A2 (112659407): solute carrier family 29 (equilibrative nucleoside transporter), member 1/2/3 [K15014]
TFEB (112641570): transcription factor EB [K15590]
AKT1S1 (112645125): proline-rich AKT1 substrate 1 isoform X1 [K16184]
RRAGA (112649751): ras-related GTP-binding protein A [K16185]
RRAGB (112673049): ras-related GTP-binding protein B isoform X1 [K16185]
RRAGC (112642344): ras-related GTP-binding protein C isoform X1 [K16186]
RRAGD (112658386): ras-related GTP-binding protein D [K16186]
BLOC1S2 (112672192): biogenesis of lysosome-related organelles complex 1 subunit 2 isoform X1 [K16750]
TPCN1 (112676593): two pore channel protein 1 isoform X1 [K16896]
VPS26A (112651777): vacuolar protein sorting-associated protein 26A/B [K18466]
VPS26B (112671031): vacuolar protein sorting-associated protein 26A/B [K18466]
112673451: vacuolar protein sorting-associated protein 26A/B [K18466]
VPS29 (112676531): vacuolar protein sorting-associated protein 29 [K18467]
VPS35 (112642443): vacuolar protein sorting-associated protein 35 [K18468]
AP5B1 (112659399): AP-5 complex subunit beta-1 [K19022]
AP5M1 (112657256): AP-5 complex subunit mu-1 isoform X2 [K19023]
AP5S1 (112673654): AP-5 complex subunit sigma-1 [K19024]
AP5Z1 (112646366): AP-5 complex subunit zeta-1 isoform X1 [K19025]
SPG11 (112676012): spatacsin isoform X1 [K19026]
ZFYVE26 (112656941): zinc finger FYVE domain-containing protein 26 isoform X1 [K19027]
LITAF (112640367): lipopolysaccharide-induced tumor necrosis factor-alpha factor [K19363]
VPS13A (112644689): vacuolar protein sorting-associated protein 13A/C [K19525]
VPS13C (112675822): vacuolar protein sorting-associated protein 13A/C [K19525]
SNAPIN (112647756): SNARE-associated protein Snapin [K20002]
OSBPL1A (112647950): oxysterol-binding protein-related protein 1/2 [K20174]
OSBPL2 (112674228): oxysterol-binding protein-related protein 1/2 [K20174]
VPS11 (112671214): vacuolar protein sorting-associated protein 11 homolog [K20179]
VPS16 (112673682): vacuolar protein sorting-associated protein 16 homolog isoform X1 [K20180]
VPS18 (112676101): vacuolar protein sorting-associated protein 18 homolog isoform X1 [K20181]
VPS33A (112676494): vacuolar protein sorting-associated protein 33A isoform X1 [K20182]
VPS39 (112676066): vam6/Vps39-like protein isoform X1 [K20183]
VPS41 (112661272): vacuolar protein sorting-associated protein 41 homolog isoform X1 [K20184]
BLOC1S1 (112678052): biogenesis of lysosome-related organelles complex 1 subunit 1 [K20185]
BLOC1S5 (112658622): biogenesis of lysosome-related organelles complex 1 subunit 5 [K20187]
BLOC1S6 (112675989): biogenesis of lysosome-related organelles complex 1 subunit 6 [K20188]
DTNBP1 (112657909): dysbindin [K20189]
LAMTOR1 (112667478): ragulator complex protein LAMTOR1 [K20397]
LAMTOR2 (112648912): ragulator complex protein LAMTOR2 [K20398]
LAMTOR4 (112646253): ragulator complex protein LAMTOR4 [K20399]
DEPTOR (112662048): DEP domain-containing mTOR-interacting protein [K20402]
TTI1 (112673929): TELO2-interacting protein 1 homolog isoform X1 [K20403]
OSBP (112663406): oxysterol-binding protein 1 [K20456]
OSBPL7 (112654989): oxysterol-binding protein-related protein 3/6/7 [K20463]
OSBPL6 (112668176): oxysterol-binding protein-related protein 3/6/7 [K20463]
OSBPL3 (112670588): oxysterol-binding protein-related protein 3/6/7 [K20463]
OSBPL5 (112663205): oxysterol-binding protein-related protein 5 [K20464]
KXD1 (112666758): KxDL motif-containing protein 1 [K20818]
BORCS5 (112665402): BLOC-1 related complex subunit 5 [K20819]
BORCS6 (112647404): BLOC-1 related complex subunit 6 [K20820]
BORCS7 (112672260): BLOC-1 related complex subunit 7 [K20821]
BORCS8 (112666780): BLOC-1 related complex subunit 8 [K20822]
SLC11A2 (112678331): natural resistance-associated macrophage protein 2 isoform X1 [K21398]
FIG4 (112658367): phosphatidylinositol 3,5-bisphosphate 5-phosphatase [K22913; EC 3.1.3.-]
PLEKHM1 (112670287): LOW QUALITY PROTEIN: pleckstrin homology domain-containing family M member 1 [K23282]
OSTM1 (112658420): LOW QUALITY PROTEIN: osteopetrosis-associated transmembrane protein 1 [K23863]
DMXL1 (112659600): rabconnectin-3a [K24155]
DMXL2 (112675928): rabconnectin-3a [K24155]
ROGDI (112640417): protein rogdi [K24628]
WDR7 (112644075): rabconnectin-3b [K24738]
TMEM175 (112654119): TMEM175 potassium channel family protein [K24915]
NCOA7 (112644530): nuclear receptor coactivator 7 [K25442]
LYSET (112657169): lysosomal enzyme trafficking factor [K26747]
GPR155 (112668127): lysosomal cholesterol signaling protein [K28455]
